Cardiolipin Biosynthesis CL(10:0/10:0/24:0/28:1(9Z)) (SMP0002915, PW003713)

Organism: Saccharomyces cerevisiae
Category: Metabolite Pathway / Metabolic

Description:
The biosynthesis of cardiolipin (CL) begins in the endoplasmic reticulum. Glycerone phosphate interacts with an NADPH resulting in the release of NADP and glycerol 3-phosphate. Glycerol 3-phosphate reacts with glycerol-3-phosphate O-acyltransferase resulting in the release of 1-acyl-sn-glycerol 3-phosphate (lysophosphatidic acid or LysoPA). The resulting compound reacts with an acyl-CoA via lysophosphatidate acyltransferase, resulting in the release of a phosphatidic acid (PA or 1,2-diacyl-sn-glycerol 3-phosphate). Phosphatidic acid is transported to the mitochondrial outer membrane. Once in, it gets transported into the mitochondrial inner membrane. The phosphatidic acid reacts with cytidine triphosphate through a phosphatidate cytidyltransferase resulting in the release of a CDP-diacylglycerol (CDP-DG). The resulting compound reacts with a glycerol 3-phosphate through a CDP-diacylglycerol-glycerol-3-phosphate 3-phosphatidyltransferase resulting in the release of cytidine monophosphate and phosphatidylglycerophosphate (PGP). PGP reacts with phosphatidylglycerophosphatase GEP4 resulting in the release of phosphatidylglycerol (PG). PG reacts with a CDP-DG through a cardiolipin synthase resulting in the release of CL and cytidine monophosphate. Cardiolipin remodelling begins with the removal of an acyl chain to form 1-monolysocardiolipin (1-MLCL) via the lipase Cld1p. This is followed by the enzyme Taz1p transferring an acyl chain from a phospholipid (e.g. phosphatidylcholine) to reform cardiolipin.

Proteins:
Glycerol-3-phosphate O-acyltransferase 2 (GPT2, P36148); Glycerol-3-phosphate O-acyltransferase 1 (SCT1, P32784); acyl-CoA:lyso-phospholipid acyltransferase (ALE1, Q08548); Probable 1-acyl-sn-glycerol-3-phosphate acyltransferase (SLC1, P33333); Lipase 4 (TGL4, P36165); Lysophosphatidic acid:oleoyl-CoA acyltransferase 1 (LOA1, Q06508); Lipase 5 (TGL5, Q12043); CDP-diacylglycerol--glycerol-3-phosphate 3-phosphatidyltransferase (PGS1, P25578); Phosphatidate cytidylyltransferase, mitochondrial (TAM41, P53230); Phosphatidylglycerophosphatase GEP4, mitochondrial (GEP4, P38812); Protein UPS1, mitochondrial (UPS1, Q05776); Mitochondrial distribution and morphology protein 34 (MDM34, P53083); Phosphatidate cytidylyltransferase (CDS1, P38221); Mitochondrial distribution and morphology protein 35 (MDM35, O60200); Maintenance of mitochondrial morphology protein 1 (MMM1, P41800); Mitochondrial distribution and morphology protein 10 (MDM10, P18409); Mitochondrial distribution and morphology protein 12 (MDM12, Q92328); Cardiolipin synthase (CMP-forming) (CRD1, Q07560); lipase Cldp1 (CENPK1137D_3078, N1P9W4); transacylase Taz1p (CENPK1137D_1833, N1NWI7)

Metabolites:
(2E)-Hexadecenoyl-CoA; 1-MLCL(0:0/10:0/10:0/24:0); 1-palmitoylglycerol 3-phosphate; 2-MLCL(10:0/10:0/24:0/0:0); CDP-DG(10:0/10:0); CDP-DG(24:0/28:1(9Z)); CL(10:0/10:0/24:0/28:1(9Z)); Coenzyme A; Cytidine monophosphate; Cytidine triphosphate; Glycerol 3-phosphate; Glycerone phosphate; Hydrogen Ion; NADP; NADPH; PA(10:0/10:0); PG(10:0/10:0); PGP(10:0/10:0); Palmityl-CoA; Phosphate; Pyrophosphate; Water

Reactions and transport:
1. Hydrogen Ion + Glycerone phosphate + NADPH => NADP + Glycerol 3-phosphate
2. (2E)-Hexadecenoyl-CoA + Glycerol 3-phosphate => Coenzyme A + 1-palmitoylglycerol 3-phosphate; catalysed by Glycerol-3-phosphate O-acyltransferase (GPT2, SCT1)
3. Palmityl-CoA + 1-palmitoylglycerol 3-phosphate => Coenzyme A + PA(10:0/10:0); catalysed by oleoyl-CoA: lysophosphatidate acyltransferase (LOA1, ALE1, TGL4, SLC1, TGL5)
4. Transport: PA(10:0/10:0) [Mitochondrial Outer Membrane] => PA(10:0/10:0) [Inner Membrane]; transporter: Ups1/Mdm35p heterodimer (UPS1, MDM35)
5. Transport: PA(10:0/10:0) [Endoplasmic Reticulum] => PA(10:0/10:0) [Mitochondrial Outer Membrane]; transporter: ERMES COMPLEX (MMM1, MDM12, MDM10, MDM34)
6. Cytidine triphosphate + Hydrogen Ion + PA(10:0/10:0) => CDP-DG(10:0/10:0) + Pyrophosphate; catalysed by Phosphatidate cytidylyltransferase (CDS1, TAM41); EC 2.7.7.41
7. CDP-DG(10:0/10:0) + Glycerol 3-phosphate => Cytidine monophosphate + PGP(10:0/10:0) + Hydrogen Ion; catalysed by CDP-diacylglycerol--glycerol-3-phosphate 3-phosphatidyltransferase (PGS1); EC 2.7.8.5
8. PGP(10:0/10:0) + Water => PG(10:0/10:0) + Phosphate; catalysed by Phosphatidylglycerophosphatase GEP4, mitochondrial (GEP4); EC 3.1.3.27
9. PG(10:0/10:0) + CDP-DG(24:0/28:1(9Z)) => Cytidine monophosphate + CL(10:0/10:0/24:0/28:1(9Z)) + Hydrogen Ion; catalysed by Cardiolipin synthase (CMP-forming) (CRD1); EC 2.7.8.41
10. CL(10:0/10:0/24:0/28:1(9Z)) => CL(10:0/10:0/24:0/28:1(9Z)) (the change is not specified)
11. CL(10:0/10:0/24:0/28:1(9Z)) => 1-MLCL(0:0/10:0/10:0/24:0); catalysed by lipase Cldp1 (CENPK1137D_3078)
12. 1-MLCL(0:0/10:0/10:0/24:0) => 2-MLCL(10:0/10:0/24:0/0:0)
13. 2-MLCL(10:0/10:0/24:0/0:0) => 2-MLCL(10:0/10:0/24:0/0:0) (the change is not specified)
14. 2-MLCL(10:0/10:0/24:0/0:0) => CL(10:0/10:0/24:0/28:1(9Z)); catalysed by transacylase Taz1p (CENPK1137D_1833)

References:
PMID 8196651, PMID 7961476, PMID 15210723, PMID 7476212, PMID 8789261, PMID 9169874, PMID 11544256, PMID 8196765, PMID 24374639, PMID 7608137, PMID 1332308, PMID 8972579, PMID 8203164